Alanine, aspartate and glutamate metabolism - Rhodococcus sp. 21391
KEGG pathway rhzq00250
Organism: Rhodococcus sp. 21391 (Prokaryotes > Bacteria > Actinomycetota > Rhodococcus)
Genes are placed on KEGG's reference pathway by orthology. The organism may not use every step.
Only part of this genome's gene assignments is listed here.
Class: Metabolism > Amino acid metabolism

GABA (gamma-Aminobutyrate) shunt (module M00027, partly present):
1) L-Glutamate => 4-Aminobutanoate. L-Glutamate <=> 4-Aminobutanoate + CO2 (R00261, EC 4.1.1.15). Catalysed by glutamate decarboxylase: GO592_19640.
2) 4-Aminobutanoate <=> Succinate semialdehyde. 4-Aminobutanoate + 2-Oxoglutarate <=> Succinate semialdehyde + L-Glutamate (R01648, EC 2.6.1.19). Catalysed by 4-aminobutyrate aminotransferase / (S)-3-amino-2-methylpropionate transaminase / 5-aminovalerate transaminase: gabT (GO592_21745).
3) Succinate semialdehyde => Succinate. Reaction R00713 or R00714.

Further reactions:
L-Glutamate <=> Ammonia + 2-Oxoglutarate. L-Glutamate + NAD+ + H2O <=> 2-Oxoglutarate + Ammonia + NADH + H+ (R00243, EC 1.4.1.2). Catalysed by glutamate dehydrogenase: GO592_07340, GO592_26340.
L-Glutamate <=> Ammonia + 2-Oxoglutarate. L-Glutamate + NADP+ + H2O <=> 2-Oxoglutarate + Ammonia + NADPH + H+ (R00248, EC 1.4.1.4). Catalysed by glutamate dehydrogenase (NADP+): gdhA (GO592_07285).
L-Glutamate => L-Glutamine. ATP + L-Glutamate + Ammonia <=> ADP + Orthophosphate + L-Glutamine (R00253, EC 6.3.1.2). Catalysed by glutamine synthetase: GO592_05750.
L-Glutamine => Ammonia + L-Glutamate. L-Glutamine + H2O <=> L-Glutamate + Ammonia (R00256, EC 3.5.1.2, 6.3.5.5). Catalysed by glutaminase: glsA (GO592_15610); carbamoyl-phosphate synthase large subunit: carB (GO592_14230); carbamoyl-phosphate synthase small subunit: carA (GO592_14235); phosphoribosylformylglycinamidine synthase subunit PurQ / glutaminase: purQ (GO592_25445).
L-Glutamine => Carbamoyl phosphate. 2 ATP + L-Glutamine + HCO3- + H2O <=> 2 ADP + Orthophosphate + L-Glutamate + Carbamoyl phosphate (R00575, EC 6.3.5.5). Catalysed by carbamoyl-phosphate synthase large subunit: carB; carbamoyl-phosphate synthase small subunit: carA.
(S)-1-Pyrroline-5-carboxylate <=> L-Glutamate. (S)-1-Pyrroline-5-carboxylate + NAD+ + 2 H2O <=> L-Glutamate + NADH + H+ (R00707, EC 1.2.1.88). Catalysed by 1-pyrroline-5-carboxylate dehydrogenase: pruA (GO592_11575), pruA (GO592_19960).
(S)-1-Pyrroline-5-carboxylate <=> L-Glutamate. (S)-1-Pyrroline-5-carboxylate + NADP+ + 2 H2O <=> L-Glutamate + NADPH + H+ (R00708, EC 1.2.1.88). Catalysed by 1-pyrroline-5-carboxylate dehydrogenase: pruA.
L-Alanine <=> Pyruvate. L-Alanine + 2-Oxoglutarate <=> Pyruvate + L-Glutamate (R00258, EC 2.6.1.2). Catalysed by alanine-synthesizing transaminase: GO592_22435.
Pyruvate => L-Alanine. L-Alanine + NAD+ + H2O <=> Pyruvate + Ammonia + NADH + H+ (R00396, EC 1.4.1.1). Catalysed by alanine dehydrogenase: ald (GO592_12295), ald (GO592_31685).
L-Asparagine => L-Aspartate. L-Asparagine + H2O <=> L-Aspartate + Ammonia (R00485, EC 3.5.1.1). Catalysed by L-asparaginase: GO592_32915.
L-Aspartate => Fumarate. L-Aspartate <=> Fumarate + Ammonia (R00490, EC 4.3.1.1). Catalysed by aspartate ammonia-lyase: GO592_38290.
L-Aspartate <=> L-Asparagine. ATP + L-Aspartate + L-Glutamine + H2O <=> AMP + Diphosphate + L-Asparagine + L-Glutamate (R00578, EC 6.3.5.4). Catalysed by asparagine synthase (glutamine-hydrolysing): asnB (GO592_08620).
N-(L-Arginino)succinate => Fumarate. N-(L-Arginino)succinate <=> Fumarate + L-Arginine (R01086, EC 4.3.2.1). Catalysed by argininosuccinate lyase: argH (GO592_09570).
